One subsystem of 1407463.3 (emmamglass/Bacterial_Pathogens_GENRE_Database), a genome-scale metabolic model of Helicobacter pylori BM012S: 3 reactions and 1 gene.
The model file names no subsystems; reactions are grouped by the subsystem or pathway that their identifiers have in BiGG, VMH, KEGG or MetaCyc, so a group may be only a fragment of its pathway.

1. (-)-Limonene,NADPH:oxygen oxidoreductase (6-hydroxylating), EC 1.14.13.48
   Limonene + NADPH + O2 + H+ → (-)-trans-Carveol + H2O + NADP  (cytosol)
   Genes: ag:AAC25032

2. Carveol Dehydrogenase, EC 1.1.1.243
   NADP + (-)-trans-Carveol ⇌ Carvol + NADPH + H+  (cytosol)
   Genes: ag:AAC25032

3. (-)-Limonene,NADPH:oxygen oxidoreductase (7-hydroxylating), EC 1.14.13.49
   NADPH + O2 + H+ + Limonene → Perillyl alcohol + H2O + NADP  (cytosol)
   Genes: ag:AAC25032

Subsystem: Monoterpenoid biosynthesis